One subsystem of AGORA2 Staphylococcus aureus subsp aureus TW20, a genome-scale metabolic model of Staphylococcus aureus subsp aureus TW20, version 2.01: 11 reactions and 11 genes.

reaction | equation | compartment | EC | gene rule | PMID
3-deoxy-D-arabino-heptulosonate 7-phosphate synthetase | D-Erythrose 4-phosphate + H2O + Phosphoenolpyruvate → 2-Dehydro-3-deoxy-D-arabino-heptonate 7-phosphate + phosphate | cytosol | 4.1.2.15 | unknown genes and SATW20_RS09335 | -
3-dehydroquinate synthase | 2-Dehydro-3-deoxy-D-arabino-heptonate 7-phosphate → 3-Dehydroquinate + phosphate | cytosol | 4.2.3.4 | SATW20_RS07885 | -
3-dehydroquinate dehydratase, irreversible | 3-Dehydroquinate → 3-Dehydroshikimate + H2O | cytosol | 4.2.1.10 | SATW20_RS04710 | -
shikimate dehydrogenase | 3-Dehydroshikimate + H+ + NADPH ⇌ NADP+ + Shikimate | cytosol | 1.1.1.25 | SATW20_RS08570 | -
shikimate kinase | ATP + Shikimate → ADP + H+ + Shikimate 5-phosphate | cytosol | 2.7.1.71 | 663951.4.1641_1.peg | -
3-phosphoshikimate 1-carboxyvinyltransferase | Phosphoenolpyruvate + Shikimate 5-phosphate ⇌ 5-O-(1-Carboxyvinyl)-3-phosphoshikimate + phosphate | cytosol | 2.5.1.19 | 663951.4.1564_6.peg | -
chorismate synthase | 5-O-(1-Carboxyvinyl)-3-phosphoshikimate → chorismate + phosphate | cytosol | 4.2.3.5 | 663951.4.1566_9.peg | -
chorismate mutase | chorismate → Prephenate | cytosol | 5.4.99.5 | 663951.4.1850_10.peg | -
L-arogenate:2-oxoglutarate aminotransferase | L-Arogenate + Oxaloacetate ⇌ L-aspartate + Prephenate | cytosol | 2.6.1.57 | 663951.4.2068_21.peg or 663951.4.840_17.peg | -
prephenate dehydratase | H+ + Prephenate → CO2 + H2O + keto-phenylpyruvate | cytosol | 4.2.1.51 | 663951.4.2046_13.peg | -
Phenylalanine Transaminase | 2-Oxoglutarate + L-phenylalanine ⇌ L-glutamate + keto-phenylpyruvate | cytosol | 2.6.1.1, 2.6.1.42, 2.6.1.5, 2.6.1.57, 2.6.1.58, 2.6.1.9 | 663951.4.2068_21.peg or 663951.4.840_17.peg | -

Genes: 663951.4.1850_10.peg, 663951.4.1566_9.peg, SATW20_RS09335, SATW20_RS07885, SATW20_RS04710, 663951.4.2068_21.peg, 663951.4.840_17.peg, 663951.4.2046_13.peg, 663951.4.1564_6.peg, SATW20_RS08570, 663951.4.1641_1.peg

Subsystem: Phenylalanine metabolism